Vitamin B12 metabolism in Escherichia coli UMN026
Subsystem of AGORA2 Escherichia coli UMN026, a genome-scale metabolic model of Escherichia coli UMN026, version 2.01. It holds 21 reactions and 16 genes.

- adenosyl-cobyric acid + 1-Aminopropan-2-ol + ATP -> Adenosyl cobinamide + ADP + H+ + phosphate in the cytosol. adenosylcobinamide-phosphate synthase (EC 6.3.1.10), encoded by 585056.7.1488.peg or 585056.7.2509_35.peg. MetaNetX MNXR81553.
- Adenosyl cobinamide + ATP -> Adenosyl cobinamide phosphate + ADP + H+ in the cytosol. Adenosyl cobinamide kinase (EC 2.7.1.156), encoded by ECUMN_2329. MetaNetX MNXR81559.
- Adenosyl cobinamide phosphate + GTP + H+ -> Adenosine-GDP-cobinamide + Diphosphate in the cytosol. Adenosyl cobinamide phosphate guanyltransferase (EC 2.7.1.156), encoded by 585056.7.2509_35.peg. MetaNetX MNXR356.
- Adenosine-GDP-cobinamide + N1-(alpha-D-ribosyl)-5,6-dimethylbenzimidazole -> Adenosylcobalamin + GMP + H+ in the cytosol. Adenosylcobalamin 5-phosphate synthase (EC 3.1.3.73), encoded by 585056.7.2508_37.peg. MetaNetX MNXR81563.
- ATP + Cob(I)alamin + H+ <-> Adenosylcobalamin + triphosphate(5-) in the cytosol. cob(I)alamin adenosyltransferase (EC 2.5.1.17), no gene assigned. MetaNetX MNXR81874.
- ATP + Cobinamide + H+ <-> Adenosyl cobinamide + triphosphate(5-) in the cytosol. Cobinamide adenyltransferase (EC 2.5.1.17), encoded by ECUMN_1568 or ECUMN_0809. MetaNetX MNXR81868.
- Adenosyl cobinamide + GTP -> Adenosyl cobinamide phosphate + GDP + H+ in the cytosol. Adenosyl cobinamide kinase (GTP) (EC 2.7.1.156), encoded by ECUMN_2329. MetaNetX MNXR85460.
- adenosyl-cobyric acid + D-1-Aminopropan-2-ol O-phosphate + ATP -> Adenosyl cobinamide phosphate + ADP + H+ + phosphate in the cytosol. adenosylcobinamide-phosphate synthase (EC 6.3.1.10), encoded by 585056.7.1488.peg or 585056.7.2509_35.peg. MetaNetX MNXR469.
- 2 Cob(I)alamin + H+ + NAD+ <-> 2 Cob(II)alamin + NADH in the cytosol. NADH cobIIalamin oxidoreductase (EC 1.16.1.4), encoded by ECUMN_2349. MetaNetX MNXR84736.
- S-Adenosyl-L-methionine + cobalt-precorrin 4 -> S-Adenosyl-L-homocysteine + cobalt-precorrin 5 + H+ in the cytosol. precorrin-4 C11-methyltransferase (EC 2.1.1.133), no gene assigned. MetaNetX MNXR68568.
- S-Adenosyl-L-methionine + Precorrin 1 <-> S-Adenosyl-L-homocysteine + dihydrosirohydrochlorin in the cytosol. S adenosyl L methionine precorrin 1 C methyltransferase, encoded by ECUMN_3831. MetaNetX MNXR6043.
- S-Adenosyl-L-methionine + Uroporphyrinogen III <-> S-Adenosyl-L-homocysteine + H+ + Precorrin 1 in the cytosol. S adenosyl L methionine uroporphyrinogen III C methyltransferase, encoded by ECUMN_3831. MetaNetX MNXR5475.
- dihydrosirohydrochlorin + NAD+ -> H+ + NADH + sirohydrochlorin in the cytosol. sirohydrochlorin dehydrogenase (NAD) (EC 1.3.1.76, 2.1.1.107), encoded by 585056.7.4003_1_2.peg or 585056.7.4003_1_2.peg. MetaNetX MNXR69898.
- Fe2+ + sirohydrochlorin -> 3 H+ + Siroheme in the cytosol. sirohydrochlorin ferrochelatase (EC 2.1.1.107, 1.3.1.76, 4.99.1.4), encoded by ECUMN_3831. MetaNetX MNXR69900.
- S-Adenosyl-L-methionine + cobalt-precorrin 5 + H2O -> Acetaldehyde + S-Adenosyl-L-homocysteine + cobalt-precorrin 6 + H+ in the cytosol. precorrin-5 C1-methyltransferase (EC 2.1.1.-), no gene assigned. MetaNetX MNXR68569.
- 2 S-Adenosyl-L-methionine + Coproporphyrinogen III -> 2 CO2 + 2 5-Deoxyadenosine + 2 L-methionine + Protoporphyrinogen IX in the cytosol. Oxygen Independent coproporphyrinogen-III oxidase (EC 1.3.99.22), encoded by ECUMN_4390. MetaNetX MNXR1273.
- 3 Fumarate + Protoporphyrinogen IX -> Protoporphyrin + 3 Succinate in the cytosol. protoporphyrinogen oxidase (anaerobic) (EC 1.3.3.4), encoded by ECUMN_4374. MetaNetX MNXR69778.
- 2 Cob(II)yrinate a,c diamide + NADH -> 2 Cob(I)yrinate a,c diamide + H+ + NAD+ in the cytosol. cob(II)yrinic acid a,c-diamide reductase (EC 1.16.8.1), no gene assigned. MetaNetX MNXR71302.
- ATP + Cob(I)yrinate a,c diamide + H+ -> Adenosyl cobyrinate diamide + triphosphate(5-) in the cytosol. cob(I)yrinic acid a,c-diamide adenosyltransferase (EC 2.5.1.17), encoded by 585056.7.1013_31.peg or 585056.7.1764_29.peg or 585056.7.2525_31.peg or 585056.7.2954_31.peg. MetaNetX MNXR82082.
- ATP + L-threonine -> ADP + H+ + L-Threonine O-3-phosphate in the cytosol. L threonine kinase (EC 2.7.1.177), no gene assigned. MetaNetX MNXR27465.
- N1-(5-Phospho-alpha-D-ribosyl)-5,6-dimethylbenzimidazole + H2O -> phosphate + N1-(alpha-D-ribosyl)-5,6-dimethylbenzimidazole in the cytosol. alpha-ribazole 5-phosphate phosphatase (EC 3.1.3.-), encoded by ECUMN_0732. MetaNetX MNXR4671.

Genes: 585056.7.2509_35.peg, 585056.7.1488.peg, ECUMN_2329, 585056.7.2508_37.peg, ECUMN_1568, ECUMN_0809, ECUMN_2349, ECUMN_4390, 585056.7.1013_31.peg, 585056.7.1764_29.peg, 585056.7.2525_31.peg, 585056.7.2954_31.peg, ECUMN_3831, ECUMN_4374, ECUMN_0732, 585056.7.4003_1_2.peg